Polaromonas sp. JS666 (ModelSEED/ProjectNotebooks): Synthesis and degradation of ketone bodies
Organism: Polaromonas sp. JS666
3 reactions and 8 genes.
The model file names no subsystems; reactions are grouped by the subsystem or pathway that their identifiers have in BiGG, VMH, KEGG or MetaCyc, so a group may be only a fragment of its pathway.

reaction | equation | compartment | EC | gene rule | PMID
rxn00991: (S)-3-Hydroxy-3-methylglutaryl-CoA acetoacetate-lyase | HMG-CoA <-> Acetoacetate + Acetyl-CoA | cytosol | 4.1.3.4 | peg_4225 or peg_1116 or peg_824 or peg_3722 | -
rxn00992: (R)-3-Hydroxybutanoate:NAD+ oxidoreductase | NAD + (R)-3-Hydroxybutanoate <-> H+ + Acetoacetate + NADH | cytosol | 1.1.1.30 | peg_5003 or peg_423 | -
rxn00290: Succinyl-CoA:3-oxo-acid CoA-transferase | Acetoacetate + Succinyl-CoA <-> Succinate + Acetoacetyl-CoA | cytosol | 2.8.3.5 | peg_2698 or peg_2699 | -

Genes: peg_4225, peg_1116, peg_824, peg_3722, peg_5003, peg_423, peg_2698, peg_2699